Aliivibrio_sp_A24_bc68_testmultiplegenomes (TheMEMOLab/SalmonMicrobialGenomeAtlas_SMGA): Vitamin B6 metabolism
Organism: an organism or community that the file does not name
14 reactions and 9 genes.

reaction | equation | compartment | EC | gene rule | PMID
Erythrose 4-phosphate dehydrogenase | D-Erythrose 4-phosphate + Water + Nicotinamide adenine dinucleotide <=> 4-Phospho-D-erythronate + 2 proton + Nicotinamide adenine dinucleotide - reduced | cytosol | 1.2.1.72 | Aliivibrio_sp._A24_bc68__testmultiplegenomes.RAST.CDS.2428 | -
Erythronate 4-phosphate (4per) dehydrogenase | 4-Phospho-D-erythronate + Nicotinamide adenine dinucleotide <=> proton + Nicotinamide adenine dinucleotide - reduced + 2-Oxo-3-hydroxy-4-phosphobutanoate | cytosol | 1.1.1.290 | Aliivibrio_sp._A24_bc68__testmultiplegenomes.RAST.CDS.923 | -
O-Phospho-4-hydroxy-L-threonine:2-oxoglutarate aminotransferase | L-glutamate + 2-Oxo-3-hydroxy-4-phosphobutanoate <=> 2-Oxoglutarate + O-Phospho-4-hydroxy-L-threonine | cytosol | 2.6.1.52 | Aliivibrio_sp._A24_bc68__testmultiplegenomes.RAST.CDS.1936 | -
4-Hydroxy-L-threonine synthase | Water + O-Phospho-4-hydroxy-L-threonine => 4-Hydroxy-L-threonine + hydrogenphosphate | cytosol | 4.2.3, 4.2.3.1 | Aliivibrio_sp._A24_bc68__testmultiplegenomes.RAST.CDS.500 | -
NAD-dependent threonine 4-phosphate dehydrogenase | Nicotinamide adenine dinucleotide + O-Phospho-4-hydroxy-L-threonine <=> 2-Amino-3-oxo-4-phosphonooxybutyrate + proton + Nicotinamide adenine dinucleotide - reduced | cytosol | - | Aliivibrio_sp._A24_bc68__testmultiplegenomes.RAST.CDS.2593 | -
4-(phosphonooxy)threonine:NAD oxidoreductase | Nicotinamide adenine dinucleotide + O-Phospho-4-hydroxy-L-threonine <=> 3-Amino-2-oxopropyl phosphate + Carbon dioxide + Nicotinamide adenine dinucleotide - reduced | cytosol | - | Aliivibrio_sp._A24_bc68__testmultiplegenomes.RAST.CDS.2593 | -
pyridoxine 5-phosphate synthase | 3-Amino-2-oxopropyl phosphate + 1-deoxy-D-xylulose 5-phosphate => 2 Water + proton + Pyridoxine 5-phosphate + hydrogenphosphate | cytosol | - | Aliivibrio_sp._A24_bc68__testmultiplegenomes.RAST.CDS.531 | -
Pyridoxine 5-Phosphate Oxidase | O2 + Pyridoxine 5-phosphate => Hydrogen peroxide + Pyridoxal 5-phosphate | cytosol | - | Aliivibrio_sp._A24_bc68__testmultiplegenomes.RAST.CDS.3924 | -
Pyridoxal 5-Phosphate Phosphatase | Water + Pyridoxal 5-phosphate => hydrogenphosphate + Pyridoxal | cytosol | 3.1.3.74 | Aliivibrio_sp._A24_bc68__testmultiplegenomes.RAST.CDS.145 | -
Pyridoxal Kinase | ATP + Pyridoxal => ADP + proton + Pyridoxal 5-phosphate | cytosol | 2.7.1.35 | Aliivibrio_sp._A24_bc68__testmultiplegenomes.RAST.CDS.560 | -
pyridoxine 5-phosphate oxidase (anaerboic | Nicotinamide adenine dinucleotide + Pyridoxine 5-phosphate => proton + Nicotinamide adenine dinucleotide - reduced + Pyridoxal 5-phosphate | cytosol | - | - | -
Pyridoxamine Kinase | ATP + Pyridoxamine => ADP + proton + Pyridoxamine 5-phosphate | cytosol | 2.7.1.35 | Aliivibrio_sp._A24_bc68__testmultiplegenomes.RAST.CDS.560 | -
Pyridoxamine 5-Phosphate Oxidase | Water + O2 + Pyridoxamine 5-phosphate => Hydrogen peroxide + Ammonium + Pyridoxal 5-phosphate | cytosol | - | Aliivibrio_sp._A24_bc68__testmultiplegenomes.RAST.CDS.3924 | -
Pyridoxine Kinase | ATP + Pyridoxine => ADP + proton + Pyridoxine 5-phosphate | cytosol | 2.7.1.35 | Aliivibrio_sp._A24_bc68__testmultiplegenomes.RAST.CDS.560 | -

Genes: Aliivibrio_sp._A24_bc68__testmultiplegenomes.RAST.CDS.500, Aliivibrio_sp._A24_bc68__testmultiplegenomes.RAST.CDS.2428, Aliivibrio_sp._A24_bc68__testmultiplegenomes.RAST.CDS.1936, Aliivibrio_sp._A24_bc68__testmultiplegenomes.RAST.CDS.3924, Aliivibrio_sp._A24_bc68__testmultiplegenomes.RAST.CDS.531, Aliivibrio_sp._A24_bc68__testmultiplegenomes.RAST.CDS.923, Aliivibrio_sp._A24_bc68__testmultiplegenomes.RAST.CDS.2593, Aliivibrio_sp._A24_bc68__testmultiplegenomes.RAST.CDS.560, Aliivibrio_sp._A24_bc68__testmultiplegenomes.RAST.CDS.145